Glycerophospholipid metabolism in Lacticaseibacillus paracasei subsp. tolerans DSM 20258
Subsystem of Lactobacillus paracasei subsp. tolerans DSM 20258 (Tjmoutinho/Lactobacillus), a genome-scale metabolic model of Lacticaseibacillus paracasei subsp. tolerans DSM 20258. It holds 10 reactions and 9 genes.
The model file names no subsystems; reactions are grouped by the subsystem or pathway that their identifiers have in BiGG, VMH, KEGG or MetaCyc, so a group may be only a fragment of its pathway.

1. sn-Glycero-3-phosphocholine glycerophosphohydrolase, EC 3.1.4.2, 3.1.4.46
   H2O + Glycerophosphocholine → H+ + Glycerol-3-phosphate + Choline  (cytosol)
   Genes: 1423830_._3_._peg_._1684 or 1423830_._3_._peg_._2189

2. sn-Glycerol-3-phosphate:NADP+ 2-oxidoreductase, EC 1.1.1.94
   NADP + Glycerol-3-phosphate ⇌ NADPH + H+ + Glycerone-phosphate  (cytosol)
   Genes: 1423830_._3_._peg_._1921 or 1423830_._3_._peg_._1921

3. sn-Glycerol-3-phosphate:NAD+ 2-oxidoreductase, EC 1.1.1.8, 1.1.1.94
   NAD + Glycerol-3-phosphate ⇌ NADH + H+ + Glycerone-phosphate  (cytosol)
   Genes: 1423830_._3_._peg_._1921 or 1423830_._3_._peg_._1921

4. Acyl-CoA:glycerone-phosphate O-acyltransferase, EC 2.3.1.42
   Glycerone-phosphate + Acyl-CoA ⇌ CoA + Acylglycerone phosphate  (cytosol)
   Genes: 1423830_._3_._peg_._1836

5. sn-Glycerol-3-phosphate:(acceptor) 2-oxidoreductase, EC 1.1.5.3, 1.1.99.5
   FAD + H+ + Glycerol-3-phosphate ⇌ Glycerone-phosphate + FADH2  (cytosol)
   Genes: 1423830_._3_._peg_._506

6. CTP:sn-glycerol-3-phosphate cytidylyltransferase, EC 2.7.7.39
   CTP + Glycerol-3-phosphate ⇌ PPi + CDPglycerol  (cytosol)
   Genes: 1423830_._3_._peg_._2425

7. ATP:choline phosphotransferase, EC 2.7.1.32
   ATP + Choline ⇌ ADP + H+ + Phosphocholine  (cytosol)
   Genes: 1423830_._3_._peg_._2061

8. CTP:ethanolamine-phosphate cytidylyltransferase, EC 2.7.7.14
   CTP + Phosphoethanolamine ⇌ PPi + CDPethanolamine  (cytosol)
   Genes: 1423830_._3_._peg_._560

9. sn-Glycero-3-phosphoethanolamine glycerophosphohydrolase, EC 3.1.4.2, 3.1.4.46
   H2O + Glycerophosphoethanolamine → H+ + Glycerol-3-phosphate + Aminoethanol  (cytosol)
   Genes: 1423830_._3_._peg_._1684 or 1423830_._3_._peg_._2189

10. ethanolamine ammonia-lyase (acetaldehyde-forming), EC 4.3.1.7
   Aminoethanol → NH3 + Acetaldehyde  (cytosol)
   Genes: 1423830_._3_._peg_._186

Genes: 1423830_._3_._peg_._186, 1423830_._3_._peg_._1921, 1423830_._3_._peg_._1684, 1423830_._3_._peg_._2189, 1423830_._3_._peg_._560, 1423830_._3_._peg_._2061, 1423830_._3_._peg_._1836, 1423830_._3_._peg_._506, 1423830_._3_._peg_._2425